1930012.0 (lanl/friendlyNets), a genome-scale metabolic model of Christensenellaceae bacterium Phil1: subsystems with one or two reactions
The model file names no subsystems; reactions are grouped by the subsystem or pathway that their identifiers have in BiGG, VMH, KEGG or MetaCyc, so a group may be only a fragment of its pathway.

Lysine degradation
- L-Lysine + H+ → Cadaverine + CO2 in the cytosol. L-lysine carboxy-lyase (cadaverine-forming) (EC 4.1.1.18), encoded by MCI7530505.1.
- 2-Oxo-6-aminocaproate → delta1-Piperideine-2-carboxylate + H2O + H+ in the cytosol. 6-Amino-2-oxohexanoate cyclation, no gene assigned.

S-adenosyl-L-methionine cycle I
- S-Ribosylhomocysteine → Homocysteine + 4-5-dihydroxy-2-3-pentanedione in the cytosol. S-ribosylhomocysteine lyase (EC 4.4.1.21), encoded by MCI7530552.1.

(aminomethyl)phosphonate degradation
- H2O + PPi → 2 Phosphate + H+ in the cytosol. diphosphate phosphohydrolase (EC 3.6.1.1), encoded by MCI7531083.1.

Taurine and hypotaurine metabolism
- Acetate + ATP ⇌ Acetylphosphate + ADP in the cytosol. ATP:acetate phosphotransferase (EC 2.7.2.1, 2.7.2.15), encoded by MCI7530908.1.
- Phosphate + Acetyl-CoA ⇌ CoA + Acetylphosphate in the cytosol. acetyl-CoA:phosphate acetyltransferase (EC 2.3.1.8), encoded by MCI7530907.1.

Histidine metabolism
- L-histidinol-phosphate + H2O → L-Histidinol + Phosphate in the cytosol. L-Histidinol-phosphate phosphohydrolase (EC 3.1.3.15), encoded by MCI7530499.1.

Phenylalanine metabolism
- Acetaldehyde + NAD + CoA ⇌ NADH + Acetyl-CoA + H+ in the cytosol. acetaldehyde:NAD+ oxidoreductase (CoA-acetylating) (EC 1.2.1.10), encoded by MCI7530726.1.

Cyanoamino acid metabolism
- L-Glutamate + L-3-Cyanoalanine ⇌ gamma-Glutamyl-beta-cyanoalanine + H2O in the cytosol. (5-Glutamyl)-peptide:amino-acid 5-glutamyltransferase (EC 2.3.2.2), encoded by MCI7530806.1.

Steroid hormone biosynthesis
- Estrone 3-sulfate + H2O ⇌ Sulfate + Estrone + H+ in the cytosol. Estrone 3-sulfate sulfohydrolase (EC 3.1.6.1, 3.1.6.2), encoded by MCI7530722.1.

L-lysine biosynthesis I
- L-Aspartate4-semialdehyde + Pyruvate → Dihydrodipicolinate + 2 H2O + H+ in the cytosol. L-Aspartate-4-semialdehyde hydro-lyase (adding pyruvate and cyclizing) (EC 4.2.1.52), encoded by MCI7531184.1.

Riboflavin metabolism
- Riboflavin + ATP → FMN + ADP + H+ in the cytosol. ATP:riboflavin 5'-phosphotransferase (EC 2.7.1.26), encoded by MCI7531225.1.
- ATP + FMN → FAD + PPi in the cytosol. ATP:FMN adenylyltransferase (EC 2.7.7.2), encoded by MCI7531225.1.

Glyoxylate and dicarboxylate metabolism
- Tartrate → H2O + Oxaloacetate in the cytosol. (R,R)-tartrate hydro-lyase (oxaloacetate-forming) (EC 4.2.1.32), encoded by MCI7530439.1 or MCI7530814.1 or MCI7530440.1.
- 2-Phosphoglycolate + H2O → Glycolate + Phosphate in the cytosol. 2-Phosphoglycolate phosphohydrolase (EC 3.1.3.18), encoded by MCI7530652.1.

Lipoic acid metabolism
- Lipoate + ATP → Lipoyl-AMP + PPi in the cytosol. ATP:lipoate adenylyltransferase (EC 2.7.7.63), encoded by MCI7530371.1.
- (R)-Lipoic acid + ATP → PPi + Lipoyl-AMP in the cytosol. ATP:lipoate adenylyltransferase (EC 2.7.7.63), encoded by MCI7530371.1.

C5-Branched dibasic acid metabolism
- L-threo-3-Methylaspartate ⇌ Mesaconate + NH3 in the cytosol. L-threo-3-Methylaspartate ammonia-lyase (EC 4.3.1.2), encoded by MCI7530800.1.
- L-threo-3-Methylaspartate ⇌ L-Glutamate in the cytosol. L-threo-3-Methylaspartate carboxy-aminomethylmutase (EC 5.4.99.1), encoded by MCI7530799.1 or MCI7530797.1.

Aminoacyl-tRNA biosynthesis
- tRNA(Pro) + ATP + L-Proline → L-Prolyl-tRNA(Pro) + PPi + AMP + 2 H+ in the cytosol. L-Proline:tRNA(Pro) ligase (AMP-forming) (EC 6.1.1.15), encoded by MCI7530245.1.

Butanoate metabolism
- Butanal + NADH + H+ ⇌ n-Butanol + NAD in the cytosol. rxn02527 (EC 1.1.1.-), encoded by MCI7529905.1.
- Acetoacetate + ATP + CoA → Acetoacetyl-CoA + PPi + AMP + H+ in the cytosol. Acetoacetate:CoA ligase (AMP-forming) (EC 6.2.1.16), encoded by MCI7531128.1 or MCI7530349.1.

Glutathione metabolism
- GSH + H2O ⇌ L-Glutamate + Cys-Gly in the cytosol. glutathione gamma-glutamylaminopeptidase (EC 2.3.2.2, 3.4.19.13), encoded by MCI7530806.1.
- H2O + Cys-Gly ⇌ Glycine + L-Cysteine in the cytosol. L-cysteinylglycine dipeptidase (EC 3.4.11.1, 3.4.11.2, 3.4.11.23), encoded by MCI7531046.1.

Folate biosynthesis
- 7,8-Dihydroneopterin 3'-triphosphate + 3 H2O → Dihydroneopterin + 3 Phosphate + 3 H+ in the cytosol. 2-Amino-4-hydroxy-6-(erythro-1,2,3-trihydroxypropyl) dihydropteridine triphosphate phosphohydrolase (alkaline optimum) (EC 3.1.3.1), encoded by MCI7530710.1.

D-Alanine metabolism
- L-Alanine ⇌ D-Alanine in the cytosol. alanine racemase (EC 5.1.1.1), encoded by MCI7530289.1.
- ATP + 2 D-Alanine → ADP + Phosphate + H+ + Ala-Ala in the cytosol. D-AlanineD-Alanine ligase (ADP-forming) (EC 6.3.2.4), encoded by MCI7529972.1.

Thiamine metabolism
- Thiamin + ATP → TPP + AMP + H+ in the cytosol. ATP:thiamine diphosphotransferase (EC 2.7.6.2), encoded by MCI7530369.1.
- Thiamine phosphate + ATP + H+ → ADP + TPP in the cytosol. ATP:thiamin-phosphate phosphotransferase (EC 2.7.4.16), encoded by MCI7530985.1.

Vitamin B6 metabolism
- 4-(Phosphonooxy)-threonine + H2O → 4-Hydroxy-L-threonine + Phosphate in the cytosol. O-Phospho-4-hydroxy-L-threonine phospho-lyase (adding water) (EC 4.2.3.1), encoded by MCI7530003.1.
- 2-Oxoglutarate + 4-(Phosphonooxy)-threonine ⇌ 2-Oxo-3-hydroxy-4-phosphobutanoate + L-Glutamate in the cytosol. O-Phospho-4-hydroxy-L-threonine:2-oxoglutarate aminotransferase (EC 2.6.1.52), encoded by MCI7530682.1.

Sulfur metabolism
- 3-phosphoadenylylsulfate + trdrd → Adenosine 3-5-bisphosphate + H+ + Sulfite + trdox in the cytosol. adenosine 3',5'-bisphosphate,sulfite:oxidized-thioredoxin oxidoreductase (3'-phosphoadenosine-5'-phosphosulfate -forming) (EC 1.8.4.8), encoded by MCI7531031.1.

long-chain fatty acid activation
- ATP + CoA + ocdca → PPi + AMP + H+ + strcoa in the cytosol. acyl-coenzyme A ligase (EC 6.2.1.3), encoded by MCI7531128.1 or MCI7530349.1.
- ATP + CoA + Myristic acid → PPi + AMP + H+ + Myristoyl-CoA in the cytosol. acyl-coenzyme A ligase (EC 6.2.1.3), encoded by MCI7531128.1 or MCI7530349.1.

Aminobenzoate degradation
- 4-Nitrophenyl phosphate + H2O → PNP + Phosphate in the cytosol. 4-Nitrophenyl phosphate phosphohydrolase (EC 3.1.3.1, 3.1.3.2, 3.1.3.41), encoded by MCI7530710.1.

Lipopolysaccharide biosynthesis
- HMA + UDP-N-acetylglucosamine + H+ → UDP-3-O-(beta-hydroxymyristoyl)-N-acetylglucosamine + ACP in the cytosol. (R)-3-Hydroxytetradecanoly-[acyl-carrier-protein]:UDP-N-acetyl-glucosamine 3-O-(3-hydroxytetradecanoyl)transferase (EC 2.3.1.129), encoded by MCI7530531.1.

9-decynoate biosynthesis
- Decanoate + ATP + ACP → Decanoyl-ACP + PPi + AMP + H+ in the cytosol. acyl-[acyl-carrier-protein] synthetase  (n-C10:0) (EC 6.2.1.20), encoded by MCI7530531.1.

sedoheptulose bisphosphate bypass
- ATP + Sedoheptulose7-phosphate → ADP + H+ + Sedoheptulose 1,7-bisphosphate in the cytosol. ATP:Sedoheptulose 7-phosphate 1-phosphotransferase (EC 2.7.1.11), encoded by MCI7530342.1.

pyruvate fermentation to acetate and lactate I
- NAD + CoA + Pyruvate → NADH + CO2 + Acetyl-CoA in the cytosol. pyruvate:NAD+ 2-oxidoreductase (CoA-acetylating) (EC 1.2.1.-, 1.2.1.M10, 1.2.4.1), encoded by MCI7530370.1.

bis(tungstenpterin) cofactor biosynthesis
- tungstate [extracellular space] + H2O [cytosol] + ATP [cytosol] → tungstate [cytosol] + ADP [cytosol] + Phosphate [cytosol] + H+ [cytosol]. tungstate transport via ABC system (periplasm) (EC 7.3.2.g), encoded by MCI7530099.1 or MCI7530098.1.

methylerythritol phosphate pathway I
- 1-Hydroxy-2-methyl-2-butenyl 4-diphosphate + Oxidized-flavodoxins + H2O ⇌ Reduced-flavodoxins + 2 H+ + 2-C-methyl-D-erythritol2-4-cyclodiphosphate in the cytosol. rxn43581_c0 (EC 1.17.7.3), encoded by MCI7531215.1.

glycogen degradation I
- Phosphate + Maltotetraose → Glucose-1-phosphate + Amylotriose in the cytosol. maltodextrin phosphorylase (EC 2.4.1.1), encoded by MCI7529871.1.

Nitrogen metabolism
- Carbamate + 2 H+ → CO2 + NH3 in the cytosol. carbamate hydro-lyase (EC 3.5.1.110, 4.2.1.104), no gene assigned.

Tryptophan metabolism
- 2-Amino-3-carboxymuconate semialdehyde → Quinolinate + H2O in the cytosol. rxn02989, no gene assigned.

L-lysine degradation VII
- H2O2 + 2-Oxo-6-aminocaproate → 5-Aminopentanoate + H2O + CO2 in the cytosol. RXN-8243, no gene assigned.

Fatty Acid Degradation
- 2 Acetyl-CoA → CoA + Acetoacetyl-CoA in the cytosol. Acetyl-CoA:acetyl-CoA C-acetyltransferase (EC 2.3.1.9), no gene assigned.

poly(ribitol phosphate) wall teichoic acid biosynthesis I (B. subtilis)
- UDP-N-acetyl-D-mannosamine + Undecaprenyl diphospho N-acetyl-glucosamine → N-Acetyl-beta-D-mannosaminyl-1,4-N-acetyl-D- glucosaminyldiphosphoundecaprenol + UDP in the cytosol. UDP-N-acetyl-D-mannosamine:N-acetyl-beta-D-glucosaminyldiphosphoundecaprenol beta-1,4-N-acetylmannosaminyltransferase (EC 2.4.1.187), no gene assigned.

rubber biosynthesis
- Farnesyldiphosphate + Isopentenyldiphosphate → trans,trans,cis-Geranylgeranyl diphosphate + PPi + H+ in the cytosol. Farnesyl diphosphate:Isopentenyl diphosphate farnesyl cistransferase (EC 2.5.1.-), no gene assigned.

Biotin metabolism
- 8-Amino-7-oxononanoate + S-Adenosyl-L-methionine → 7-8-Diaminononanoate + S-Adenosyl-4-methylthio-2-oxobutanoate in the cytosol. S-Adenosyl-L-methionine:8-amino-7-oxononanoate aminotransferase (EC 2.6.1.62), no gene assigned.
- ATP + CO2 + 7-8-Diaminononanoate → ADP + Phosphate + 3 H+ + Dethiobiotin in the cytosol. 7,8-Diaminononanoate:carbon-dioxide cyclo-ligase (EC 6.3.3.3), no gene assigned.

Synthesis and degradation of ketone bodies
- Succinate + Acetoacetyl-CoA → Succinyl-CoA + Acetoacetate in the cytosol. succinyl-CoA:acetoacetate CoA-transferase (EC 2.8.3.5), no gene assigned.
- Acetyl-CoA + Acetoacetate → HMG-CoA in the cytosol. (S)-3-hydroxy-3-methylglutaryl-CoA acetoacetate-lyase (acetyl-CoA-forming) (EC 4.1.3.4), no gene assigned.

enterobacterial common antigen biosynthesis
- UDP-N-acetylglucosamine + Undecaprenylphosphate → UMP + Undecaprenyl diphospho N-acetyl-glucosamine in the cytosol. UDP-N-acetyl-D-glucosamine:undecaprenyl-phosphate N-acetyl-D-glucosamine phosphotransferase (EC 2.7.8.33), no gene assigned.

pyridoxal 5'-phosphate biosynthesis II
- L-Glutamine + ribose-5-phosphate + Glyceraldehyde3-phosphate → 3 H2O + Phosphate + Pyridoxal phosphate + L-Glutamate + H+ in the cytosol. pyridoxal 5'-phosphate synthase (glutamine hydrolyzing) (EC 4.3.3.6), no gene assigned.

mixed acid fermentation
- Phosphate + Oxaloacetate → Phosphoenolpyruvate + H2CO3 in the cytosol. phosphate:oxaloacetate carboxy-lyase (phosphorylating) (EC 4.1.1.31), no gene assigned.

L-methionine biosynthesis I
- Dehydroalanine → 2-iminiopropanoate in the cytosol. rxn41492_c0, no gene assigned.
- H2O + 2-iminiopropanoate → NH3 + Pyruvate in the cytosol. rxn44493_c0, no gene assigned.

L-cysteine degradation II
- L-Cysteine → H+ + H2S + Dehydroalanine in the cytosol. rxn47875_c0, no gene assigned.

ATP biosynthesis
- ADP [cytosol] + Phosphate [cytosol] + 4 H+ [extracellular space] → H2O [cytosol] + ATP [cytosol] + 3 H+ [cytosol]. coupling factors (F0, F1 and CF1) (EC 3.6.3.14, 7.1.2.2), no gene assigned.